One subsystem of Thermotoga maritima MSB8 (ModelSEED/ProjectNotebooks), a genome-scale metabolic model of Thermotoga maritima MSB8: 8 reactions and 5 genes.
The model file names no subsystems; reactions are grouped by the subsystem or pathway that their identifiers have in BiGG, VMH, KEGG or MetaCyc, so a group may be only a fragment of its pathway.

1. GTP 7,8-8,9-dihydrolase (pyrophosphate-forming), EC 3.5.4.25
   3 H2O + GTP -> 2,5-Diamino-6-(5'-phosphoribosylamino)-4-pyrimidineone + H+ + Formate + PPi  (cytosol)
   Genes: peg_1807

2. 2,5-Diamino-6-hydroxy-4-(5-phosphoribosylamino)-pyrimidine, EC 3.5.4.26
   H2O + 2,5-Diamino-6-(5'-phosphoribosylamino)-4-pyrimidineone + H+ -> 5-Amino-6--5-phosphoribosylaminouracil + NH3  (cytosol)
   Genes: peg_1809

3. 5-amino-6-(5-phosphoribitylamino)uracil:NADP+ 1'-oxidoreductase, EC 1.1.1.193
   5-Amino-6--5-phosphoribitylaminouracil + NADP <-> H+ + NADPH + 5-Amino-6--5-phosphoribosylaminouracil  (cytosol)
   Genes: peg_1809

4. 3,4-Dihydroxy-2-butanone 4-phosphate synthase, EC 4.1.99.12
   D-Ribulose5-phosphate -> H+ + Formate + 3-4-dihydroxy-2-butanone4-phosphate  (cytosol)
   Genes: peg_1807

5. 6,7-Dimethyl-8-(1-D-ribityl)lumazine:6,7-dimethyl-8-(1-D-ribityl), EC 2.5.1.78
   3-4-dihydroxy-2-butanone4-phosphate + 4--1-D-Ribitylamino-5-aminouracil <-> 2 H2O + 6-7-Dimethyl-8--1-D-ribityllumazine + Phosphate + H+  (cytosol)
   Genes: peg_1806

6. 6,7-Dimethyl-8-(1-D-ribityl)lumazine:6,7-dimethyl-8-(1-D-ribityl), EC 2.5.1.9
   2 6-7-Dimethyl-8--1-D-ribityllumazine -> Riboflavin + 4--1-D-Ribitylamino-5-aminouracil  (cytosol)
   Genes: peg_1808

7. ATP:riboflavin 5'-phosphotransferase, EC 2.7.1.26
   ATP + Riboflavin <-> ADP + FMN  (cytosol)
   Genes: peg_850

8. ATP:FMN adenylyltransferase, EC 2.7.7.2
   ATP + FMN -> FAD + PPi  (cytosol)
   Genes: peg_850

Genes: peg_1807, peg_850, peg_1806, peg_1809, peg_1808

Subsystem: Riboflavin metabolism